AGORA2 Mycobacterium avium subsp paratuberculosis S5: Cell wall biosynthesis
Organism: Mycobacterium avium subsp paratuberculosis S5
61 reactions and 34 genes.
Reactions are grouped by the subsystem they have in other AGORA2 strains.

1. R07384
   CMP + 2 proton + Plasmenylethanolamine <-> 1-Alkenyl-2-acylglycerol + CDP-ethanolamine(1-)  (cytoplasm)
   Genes: D522_RS11065 or WP_003872229.1

2. CDP-glycerol polyglycerophosphate glycerophosphotransferase
   N-Acetyl-beta-D-mannosaminyl-1,4-N-acetyl-D- glucosaminyldiphosphoundecaprenol + 45 CDPglycerol <-> 45 CMP + 45 proton + Prenol-45n teichoic acid  (cytoplasm)

3. D-alanine-polyphosphoribitol ligase
   45 D-alanine + 45 ATP + Prenol-45n teichoic acid -> 45 AMP + 45 Water + 45 Diphosphate + Prenol-45n teichoic acid-alanine substituted  (cytoplasm)

4. Teichoic acid D-alanine substituted export
   Peptidoglycan polymer (n-1 subunits) + Prenol-45n teichoic acid-alanine substituted <-> glycerol teichoic acid (n=45), linked, D-ala substituted + Undecaprenyl phosphate  (cytoplasm)

5. UDP-N-acetylglucosamine:undecaprenylphosphate N-acetylglucosamine -1-phosphate transferase, EC 2.7.8.33
   UDP-N-acetyl-alpha-D-glucosamine(2-) + Undecaprenyl phosphate -> UMP + Undecaprenyl diphospho N-acetyl-glucosamine  (cytoplasm)
   Genes: D522_RS04185

6. Minor teichoic acid synthesis (n=30)
   Water + 30 UDP-N-acetyl-D-galactosamine(2-) + 30 UDPglucose <-> minor teichoic acid (acetylgalactosamine glucose phosphate, n=30) + 30 UDP + 30 UMP  (cytoplasm)

7. phospho-N-acetylmuramoyl-pentapeptide-transferase (gamma-glutamate), EC 2.7.8.13
   UDP-N-acetylmuramoyl-L-alanyl-gamma-D-glutamyl-L-lysyl-D-alanyl-D-alanine + Undecaprenyl phosphate -> Undecaprenyl-diphospho-N-acetylmuramoyl-L-alanyl-gamma-D-glutamyl-L-lysyl-D-alanyl-D-alanine + UMP  (cytoplasm)
   Genes: WP_003872229.1 or D522_RS11065

8. UDP-N-acetylglucosamine-N-acetylmuramyl-(pentapeptide)pyrophosphoryl-undecaprenol N-acetylglucosamine transferase, EC 2.4.1.227
   Undecaprenyl-diphospho-N-acetylmuramoyl-L-alanyl-gamma-D-glutamyl-L-lysyl-D-alanyl-D-alanine + UDP-N-acetyl-alpha-D-glucosamine(2-) -> proton + Undecaprenyl-diphospho-N-acetylmuramoyl-(N-acetylglucosamine)-L-alanyl-gamma-D-glutamyl-L-lysyl-D-alanyl-D-alanine + UDP  (cytoplasm)
   Genes: D522_RS11050 or WP_003878116.1

9. glutamine synthetase (uaaGgla), EC 6.3.1.2
   ATP + Ammonium + Undecaprenyl-diphospho-N-acetylmuramoyl-(N-acetylglucosamine)-L-alanyl-gamma-D-glutamyl-L-lysyl-D-alanyl-D-alanine -> ADP + proton + hydrogenphosphate + Undecaprenyl-diphospho-N-acetylmuramoyl-(N-acetylglucosamine)-L-alanyl-D-isoglutaminyl-L-lysyl-D-alanyl-D-alanine  (cytoplasm)
   Genes: D522_RS11390 or D522_RS11410

10. phospho-N-acetylmuramoyl-pentapeptide-transferase (meso-2,6-diaminopimelate), EC 2.7.8.13
   Undecaprenyl phosphate + UDP-N-acetylmuramoyl-L-alanyl-D-glutamyl-meso-2,6-diaminopimeloyl-D-alanyl-D-alanine -> Undecaprenyl-diphospho-N-acetylmuramoyl-L-alanyl-D-glutamyl-meso-2,6-diaminopimeloyl-D-alanyl-D-alanine + UMP  (cytoplasm)
   Genes: WP_003872229.1 or D522_RS11065

11. UDP-N-acetylglucosamine-N-acetylmuramyl-(pentapeptide)pyrophosphoryl-undecaprenol N-acetylglucosamine transferase, EC 2.4.1.227
   UDP-N-acetyl-alpha-D-glucosamine(2-) + Undecaprenyl-diphospho-N-acetylmuramoyl-L-alanyl-D-glutamyl-meso-2,6-diaminopimeloyl-D-alanyl-D-alanine -> proton + Undecaprenyl-diphospho-N-acetylmuramoyl-(N-acetylglucosamine)-L-ala-D-glu-meso-2,6-diaminopimeloyl-D-ala-D-ala + UDP  (cytoplasm)
   Genes: D522_RS11050 or WP_003878116.1

12. glutamine synthetase (uaagmda), EC 6.3.1.2
   ATP + Ammonium + Undecaprenyl-diphospho-N-acetylmuramoyl-(N-acetylglucosamine)-L-ala-D-glu-meso-2,6-diaminopimeloyl-D-ala-D-ala -> ADP + proton + hydrogenphosphate + Undecaprenyl-diphospho-N-acetylmuramoyl-(N-acetylglucosamine)-L-alanyl-D-glutaminyl-meso-2,6-diaminopimeloyl-D-alanyl-D-alanine  (cytoplasm)
   Genes: D522_RS11410 or D522_RS11390

13. Peptidoglycan subunit synthesis
   Peptidoglycan polymer (n-1 subunits) + proton + Undecaprenyl-diphospho-N-acetylmuramoyl-(N-acetylglucosamine)-L-ala-D-glu-meso-2,6-diaminopimeloyl-D-ala-D-ala -> Peptidoglycan polymer (n subunits) + Carbon dioxide + Undecaprenyl diphosphate  (cytoplasm)
   Genes: D522_RS02195

14. undecaprenyl-diphosphatase, EC 3.6.1.27
   Water + Undecaprenyl diphosphate -> proton + hydrogenphosphate + Undecaprenyl phosphate  (cytoplasm)
   Genes: D522_RS09415 or WP_003876541.1

15. Teichoic acid glucose substituted export
   Peptidoglycan polymer (n-1 subunits) + Prenol-45n teichoic acid-glucose substituted <-> glycerol teichoic acid (n=45), linked, glucose substituted + Undecaprenyl phosphate  (cytoplasm)

16. Teichoic acid unsubstituted export
   Peptidoglycan polymer (n-1 subunits) + Prenol-45n teichoic acid <-> glycerol teichoic acid (n=45), linked, unsubstituted + Undecaprenyl phosphate  (cytoplasm)

17. Polyglycerol-phosphate alpha-glucosyltransferase
   Prenol-45n teichoic acid + 45 UDPglucose <-> 45 proton + Prenol-45n teichoic acid-glucose substituted + 45 UDP  (cytoplasm)
   Genes: D522_RS11195

18. Ethanolamine ammonia-lyase, EC 4.3.1.7
   Ethanolamine -> Acetaldehyde + Ammonium  (cytoplasm)
   Genes: D522_RS03280 or WP_003877187.1

19. glucosamine-1-phosphate N-acetyltransferase, EC 2.3.1.157
   Acetyl-CoA + D-Glucosamine 1-phosphate -> N-Acetyl-D-glucosamine 1-phosphate + Coenzyme A + proton  (cytoplasm)
   Genes: 1247747.5.1349_5_4.peg

20. glutamine synthetase (uaaAgld), EC 6.3.1.2
   ATP + Ammonium + Undecaprenyl-diphospho-N-acetylmuramoyl-(N-acetylglucosamine)-L-alanyl-D-glutamyl-L-lysyl-D-alanyl-D-alanine -> ADP + proton + hydrogenphosphate + Undecaprenyl-diphospho-N-acetylmuramoyl-(N-acetylglucosamine)-L-alanyl-D-glutaminyl-L-lysyl-D-alanyl-D-alanine  (cytoplasm)
   Genes: D522_RS11390 or D522_RS11410

21. Hexadecanoyl(palmitoyl)-glycerol-3-phosphate O-acyltransferase
   Glycerol 3-phosphate + fa6coa,Iso-C16:0 CoA Isohexadecanoyl-CoA <-> 1-hexadecanoyl-sn-glycerol 3-phosphate + Coenzyme A  (cytoplasm)
   Genes: D522_RS07735 or WP_003877707.1 or D522_RS05510 or WP_003877436.1

22. isoheptadecanoyl-UDP-glucosyltransferase (monoglucosyl)
   1,2-Diisoheptadecanoyl-sn-glycerol + UDPglucose <-> proton + Monoglucosyl-1,2 diisoheptadecanoylglycerol + UDP  (cytoplasm)

23. isoheptadecanoyl-UDP-glucosyltransferase (diglucosyl)
   Monoglucosyl-1,2 diisoheptadecanoylglycerol + UDPglucose <-> Diglucosyl-1,2 diisoheptadecanoylglycerol + proton + UDP  (cytoplasm)

24. isoheptadecanoyl-lipoteichoic acid synthesis (n=24), linked, unsubstituted, EC 2.7.8.12
   24 CDPglycerol + Diglucosyl-1,2 diisoheptadecanoylglycerol <-> 24 CMP + 24 proton + Isoheptadecanoyllipoteichoic acid (n=24), linked, unsubstituted  (cytoplasm)

25. Isoheptadecanoyl-lipoteichoic acid synthesis n=24 linked glucose substituted
   Isoheptadecanoyllipoteichoic acid (n=24), linked, unsubstituted + 24 UDPglucose <-> 24 proton + Isoheptadecanoyllipoteichoic acid (n=24), linked, glucose substituted + 24 UDP  (cytoplasm)
   Genes: D522_RS11195

26. Isoheptadecanoyl-lipoteichoic acid synthesis n=24 unlinked D-alanine substituted
   24 D-alanine + 24 ATP + Isoheptadecanoyllipoteichoic acid (n=24), linked, unsubstituted -> 24 AMP + 24 Water + Isoheptadecanoyllipoteichoic acid (n=24), linked, D-alanine substituted + 24 Diphosphate  (cytoplasm)

27. isoheptadecanoyl-lipoteichoic acid synthesis (n=24), linked, N-acetylglucosamine substituted, EC 2.7.8.-
   Isoheptadecanoyllipoteichoic acid (n=24), linked, unsubstituted + 24 UDP-N-acetyl-alpha-D-glucosamine(2-) <-> 24 proton + Isoheptadecanoyllipoteichoic acid (n=24), linked, N-acetyl-D-glucosamine + 24 UDP  (cytoplasm)
   Genes: D522_RS04185

28. phosphoglucosamine mutase, EC 5.4.2.10
   D-Glucosamine 1-phosphate <-> D-Glucosamine 6-phosphate  (cytoplasm)
   Genes: 1247747.5.4739_3.peg

29. Stearoyl-glycerol-3-phosphate O-acyltransferase
   Glycerol 3-phosphate + Stearoyl-CoA (n-C18:0CoA) -> 1-octadecanoyl-sn-glycerol 3-phosphate + Coenzyme A  (cytoplasm)
   Genes: D522_RS07735 or WP_003877707.1 or WP_003877436.1 or D522_RS05510

30. Stearoyl-UDP-glucosyltransferase monoglucosyl
   1,2-Diacyl-sn-glycerol (dioctadecanoyl, n-C18:0) + UDPglucose -> proton + Monoglucosyl-1,2 distearoylglycerol + UDP  (cytoplasm)

31. Stearoyl-UDP-glucosyltransferase diglucosyl
   Monoglucosyl-1,2 distearoylglycerol + UDPglucose -> Diglucosyl-1,2 distearoylglycerol + proton + UDP  (cytoplasm)

32. stearoyl-lipoteichoic acid synthesis (n=24), linked, unsubstituted, EC 2.7.8.12
   24 CDPglycerol + Diglucosyl-1,2 distearoylglycerol <-> 24 CMP + 24 proton + Stearoyllipoteichoic acid (n=24), linked, unsubstituted  (cytoplasm)

33. Stearoyl-lipoteichoic acsd synthesis n=24 linked glucose substituted
   Stearoyllipoteichoic acid (n=24), linked, unsubstituted + 24 UDPglucose <-> 24 proton + Stearoyllipoteichoic acid (n=24), linked, glucose substituted + 24 UDP  (cytoplasm)
   Genes: D522_RS11195

34. Stearoyl-lipoteichoic acid synthesis n=24 unlinked D-alanine substituted
   24 D-alanine + 24 ATP + Stearoyllipoteichoic acid (n=24), linked, unsubstituted -> 24 AMP + 24 Water + 24 Diphosphate + Stearoyllipoteichoic acid (n=24), linked, D-alanine substituted  (cytoplasm)

35. stearoyl-lipoteichoic acid synthesis (n=24), linked, N-acetylglucosamine substituted, EC 2.7.8.-
   Stearoyllipoteichoic acid (n=24), linked, unsubstituted + 24 UDP-N-acetyl-alpha-D-glucosamine(2-) <-> 24 proton + Stearoyllipoteichoic acid (n=24), linked, N-acetyl-D-glucosamine + 24 UDP  (cytoplasm)
   Genes: D522_RS04185

36. Tetradecanoyl-CoA(myristoyl)-glycerol-3-phosphate O-acyltransferase
   Glycerol 3-phosphate + Tetradecanoyl-CoA (n-C14:0CoA) <-> 1-tetradecanoyl-sn-glycerol 3-phosphate + Coenzyme A  (cytoplasm)
   Genes: WP_003877707.1 or D522_RS07735 or WP_003877436.1 or D522_RS05510

37. DTDP-4-Dehydrorhamnose 3, 5-Epimerase, EC 5.1.3.13
   dTDP-4-dehydro-6-deoxy-alpha-D-glucose(2-) -> dTDP-4-dehydro-6-deoxy-L-mannose(2-)  (cytoplasm)
   Genes: D522_RS22115 or D522_RS06210 or WP_003872759.1 or WP_003879480.1

38. anteisoheptadecanoyl-lipoteichoic acid synthesis (n=24), linked, unsubstituted, EC 2.7.8.12
   24 CDPglycerol + Diglucosyl-1,2 dianteisoheptadecanoylglycerol <-> Anteisoheptadecanoyllipoteichoic acid (n=24), linked, unsubstituted + 24 CMP + 24 proton  (cytoplasm)

39. Anteisoheptadecanoyl-lipoteichoic acid synthesis n=24 linked glucose substituted
   Anteisoheptadecanoyllipoteichoic acid (n=24), linked, unsubstituted + 24 UDPglucose <-> Anteisoheptadecanoyllipoteichoic acid (n=24), linked, glucose substituted + 24 proton + 24 UDP  (cytoplasm)
   Genes: D522_RS11195

40. Anteisoheptadecanoyl-lipoteichoic acid synthesis n=24 unlinked D-alanine substituted
   Anteisoheptadecanoyllipoteichoic acid (n=24), linked, unsubstituted + 24 D-alanine + 24 ATP -> Anteisoheptadecanoyllipoteichoic acid (n=24), linked, D-alanine substituted + 24 AMP + 24 Water + 24 Diphosphate  (cytoplasm)

41. anteisoheptadecanoyl-lipoteichoic acid synthesis (n=24), linked, N-acetylglucosamine substituted, EC 2.7.8.-
   Anteisoheptadecanoyllipoteichoic acid (n=24), linked, unsubstituted + 24 UDP-N-acetyl-alpha-D-glucosamine(2-) <-> Anteisoheptadecanoyllipoteichoic acid (n=24), linked, N-acetyl-D-glucosamine + 24 proton + 24 UDP  (cytoplasm)
   Genes: D522_RS04185

42. Myristoyl-lipoteichoic acid synthesis n=24 linked glucose substituted
   Myristoyllipoteichoic acid (n=24), linked, unsubstituted + 24 UDPglucose <-> 24 proton + Myristoyllipoteichoic acid (n=24), linked, glucose substituted + 24 UDP  (cytoplasm)
   Genes: D522_RS11195

43. Palmitoyl-lipoteichoic acid synthesis n=24 linked glucose substituted
   Palmitoyllipoteichoic acid (n=24), linked, unsubstituted + 24 UDPglucose <-> 24 proton + Palmitoyllipoteichoic acid (n=24), linked, glucose substituted + 24 UDP  (cytoplasm)
   Genes: D522_RS11195

44. Anteisopentadecanoyl-lipoteichoic acid synthesis n=24 linked glucose substituted
   Anteisopentadecanoyllipoteichoic acid (n=24), linked, unsubstituted + 24 UDPglucose <-> Anteisopentadecanoyllipoteichoic acid (n=24), linked, glucose substituted + 24 proton + 24 UDP  (cytoplasm)
   Genes: D522_RS11195

45. Isotetradecanoyl-lipoteichoic acid synthesis n=24 linked glucose substituted
   Isotetradecanoyllipoteichoic acid (n=24), linked, unsubstituted + 24 UDPglucose <-> 24 proton + Isotetradecanoyllipoteichoic acid (n=24), linked, glucose substituted + 24 UDP  (cytoplasm)
   Genes: D522_RS11195

46. Isopentadecanoyl-lipoteichoic acid synthesis n=24 linked glucose substituted
   Isopentadecanoyllipoteichoic acid (n=24), linked, unsubstituted + 24 UDPglucose <-> 24 proton + Isopentadecanoyllipoteichoic acid (n=24), linked, glucose substituted + 24 UDP  (cytoplasm)
   Genes: D522_RS11195

47. Isohexadecanoyl-lipoteichoic acid synthesis n=24 linked glucose substituted
   Isohexadecanoyllipoteichoic acid (n=24), linked, unsubstituted + 24 UDPglucose <-> 24 proton + Isohexadecanoyllipoteichoic acid (n=24), linked, glucose substituted + 24 UDP  (cytoplasm)
   Genes: D522_RS11195

48. myristoyl-lipoteichoic acid synthesis (n=24), linked, N-acetylglucosamine substituted, EC 2.7.8.-
   Myristoyllipoteichoic acid (n=24), linked, unsubstituted + 24 UDP-N-acetyl-alpha-D-glucosamine(2-) <-> 24 proton + Myristoyllipoteichoic acid (n=24), linked, N-acetyl-D-glucosamine + 24 UDP  (cytoplasm)
   Genes: D522_RS04185

49. palmitoyl-lipoteichoic acid synthesis (n=24), linked, N-acetylglucosamine substituted, EC 2.7.8.-
   Palmitoyllipoteichoic acid (n=24), linked, unsubstituted + 24 UDP-N-acetyl-alpha-D-glucosamine(2-) <-> 24 proton + Palmitoyllipoteichoic acid (n=24), linked, N-acetyl-D-glucosamine + 24 UDP  (cytoplasm)
   Genes: D522_RS04185

50. anteisopentadecanoyl-lipoteichoic acid synthesis (n=24), linked, N-acetylglucosamine substituted, EC 2.7.8.-
   Anteisopentadecanoyllipoteichoic acid (n=24), linked, unsubstituted + 24 UDP-N-acetyl-alpha-D-glucosamine(2-) <-> Anteisopentadecanoyllipoteichoic acid (n=24), linked, N-acetyl-D-glucosamine + 24 proton + 24 UDP  (cytoplasm)
   Genes: D522_RS04185

51. isotetradecanoyl-lipoteichoic acid synthesis (n=24), linked, N-acetylglucosamine substituted, EC 2.7.8.-
   Isotetradecanoyllipoteichoic acid (n=24), linked, unsubstituted + 24 UDP-N-acetyl-alpha-D-glucosamine(2-) <-> 24 proton + Isotetradecanoyllipoteichoic acid (n=24), linked, N-acetyl-D-glucosamine + 24 UDP  (cytoplasm)
   Genes: D522_RS04185

52. isopentadecanoyl-lipoteichoic acid synthesis (n=24), linked, N-acetylglucosamine substituted, EC 2.7.8.-
   Isopentadecanoyllipoteichoic acid (n=24), linked, unsubstituted + 24 UDP-N-acetyl-alpha-D-glucosamine(2-) <-> 24 proton + Isopentadecanoyllipoteichoic acid (n=24), linked, N-acetyl-D-glucosamine + 24 UDP  (cytoplasm)
   Genes: D522_RS04185

53. isohexadecanoyl-lipoteichoic acid synthesis (n=24), linked, N-acetylglucosamine substituted, EC 2.7.8.-
   Isohexadecanoyllipoteichoic acid (n=24), linked, unsubstituted + 24 UDP-N-acetyl-alpha-D-glucosamine(2-) <-> 24 proton + Isohexadecanoyllipoteichoic acid (n=24), linked, N-acetyl-D-glucosamine + 24 UDP  (cytoplasm)
   Genes: D522_RS04185

54. UDP-N-acetylenolpyruvoylglucosamine reductase, EC 1.1.1.158
   proton + Nicotinamide adenine dinucleotide phosphate - reduced + UDP-N-acetyl-3-O-(1-carboxyvinyl)-D-glucosamine -> Nicotinamide adenine dinucleotide phosphate + UDP-N-acetylmuramate  (cytoplasm)
   Genes: WP_003873728.1 or D522_RS20810

55. UDP-N-acetylmuramoyl-L-alanine synthetase, EC 6.3.2.8
   L-alanine + ATP + UDP-N-acetylmuramate -> ADP + proton + hydrogenphosphate + UDP-N-acetylmuramoyl-L-alanine  (cytoplasm)
   Genes: D522_RS11045 or WP_003877717.1

56. UDP-N-acetylmuramoyl-L-alanyl-D-glutamate synthetase, EC 6.3.2.9
   ATP + D-Glutamate + UDP-N-acetylmuramoyl-L-alanine -> ADP + proton + hydrogenphosphate + UDP-N-acetylmuramoyl-L-alanyl-D-glutamate  (cytoplasm)
   Genes: D522_RS11060 or WP_003878118.1

57. UDP-N-acetylmuramoyl-L-alanyl-D-glutamate:L-lysine ligase
   ATP + L-lysine + UDP-N-acetylmuramoyl-L-alanyl-D-glutamate <-> ADP + proton + hydrogenphosphate + UDP-N-acetylmuramoyl-L-alanyl-alpha-D-glutamyl-L-lysine  (cytoplasm)
   Genes: D522_RS06000 or WP_003872804.1

58. UDP-N-acetylmuramoyl-L-alanyl-D-glutamyl-meso-2,6-diaminopimelate synthetase, EC 6.3.2.13
   meso-2,6-Diaminoheptanedioate + ATP + UDP-N-acetylmuramoyl-L-alanyl-D-glutamate -> ADP + proton + hydrogenphosphate + UDP-N-acetylmuramoyl-L-alanyl-D-gamma-glutamyl-meso-2,6-diaminopimelate  (cytoplasm)
   Genes: D522_RS11075

59. UDP-N-acetylmuramoyl-L-alanyl-D-glutamyl-meso-2,6-diaminopimeloyl-D-alanyl-D-alanine synthetase, EC 6.3.2.15
   D-Alanyl-D-alanine + ATP + UDP-N-acetylmuramoyl-L-alanyl-D-gamma-glutamyl-meso-2,6-diaminopimelate -> ADP + proton + hydrogenphosphate + UDP-N-acetylmuramoyl-L-alanyl-D-glutamyl-meso-2,6-diaminopimeloyl-D-alanyl-D-alanine  (cytoplasm)

60. Undecaprenyl diphosphate synthase, EC 2.5.1.31
   Farnesyl diphosphate + 8 Isopentenyl diphosphate -> 8 Diphosphate + Undecaprenyl diphosphate  (cytoplasm)

61. URFGTT, EC 2.1.1.-
   2-Octaprenyl-6-methoxy-1,4-benzoquinone + S-Adenosyl-L-methionine -> 2-Octaprenyl-3-methyl-6-methoxy-1,4-benzoquinone + S-Adenosyl-L-homocysteine + proton  (cytoplasm)
   Genes: 1247747.5.4532_13.peg or 1247747.5.4694_13.peg

Genes: D522_RS04185, D522_RS06000, WP_003872804.1, D522_RS11065, WP_003872229.1, D522_RS03280, WP_003877187.1, 1247747.5.1349_5_4.peg, D522_RS11390, D522_RS11410, D522_RS07735, WP_003877707.1, D522_RS05510, WP_003877436.1, D522_RS02195, 1247747.5.4739_3.peg, D522_RS11195, D522_RS22115, D522_RS06210, WP_003872759.1, WP_003879480.1, D522_RS11075, D522_RS11050, WP_003878116.1, D522_RS11060, WP_003878118.1, D522_RS11045, WP_003877717.1, WP_003873728.1, D522_RS20810, D522_RS09415, WP_003876541.1, 1247747.5.4532_13.peg, 1247747.5.4694_13.peg